AGORA2 Bacteroides ovatus CL03T12C18: Caffeine metabolism
Organism: Bacteroides ovatus CL03T12C18
5 reactions and 2 genes.

1. 1,7-dimethylxanthine:oxygen oxidoreductase
   H2O + O2 + Paraxanthine -> 1,7-Dimethyluric acid + Hydrogen peroxide  (cytosol)
   Genes: WP_004326674.1

2. 1-methylxanthine:oxygen oxidoreductase
   1-Methylxanthine + H2O + O2 -> 1-Methyluric acid + Hydrogen peroxide  (cytosol)
   Genes: WP_004326674.1

3. 3,7-dimethylxanthine:oxygen oxidoreductase
   3,7-Dimethylxanthine + H2O + O2 -> 3,7-Dimethyluric acid + Hydrogen peroxide  (cytosol)
   Genes: WP_004326674.1

4. Caffeate carboxy-lyase
   trans-caffeate + H+ <-> 3,4-Dihydroxystyrene + CO2  (cytosol)
   Genes: WP_004308875.1

5. 7-methylxanthine:oxygen oxidoreductase
   7-Methylxanthine + H2O + O2 -> 7-Methyluric acid + Hydrogen peroxide  (cytosol)
   Genes: WP_004326674.1

Genes: WP_004326674.1, WP_004308875.1